Pathway: 2-Oxocarboxylic acid metabolism - Ipomoea nil (Japanese morning glory)
KEGG pathway ini01210
Organism: Ipomoea nil (Japanese morning glory) (Eukaryotes > Plants > Eudicots > Morning-glory family)
Derived from the reference map by orthology, which does not show that the pathway is active here.
Class: Pathway map

2-Oxocarboxylic acids, also called 2-oxo acids and alpha-keto acids, are the most elementary set of metabolites that includes pyruvate (2-oxopropanoate), 2-oxobutanoate, oxaloacetate (2-oxosuccinate) and 2-oxoglutarate. This diagram illustrates the architecture of chain extension and modification reaction modules for 2-oxocarboxylic acids. The chain extension module RM001 is a tricarboxylic pathway where acetyl-CoA derived carbon is used to extend the chain length by one. The chain modification modules RM002 (including RM032) and RM033, together with a reductive amination step (RC00006 or RC00036), generate basic and branched-chain amino acids, respectively. The modification module RM030 is used in the biosynthesis of glucosinolates, a class of plant secondary metabolites, for conversion to oxime followed by addition of thio-glucose moiety. Furthermore, the chain extension from 2-oxoadipate to 2-oxosuberate is followed by coenzyme B biosynthesis in methonogenic archaea.

Valine/isoleucine biosynthesis, pyruvate => valine / 2-oxobutanoate => isoleucine (module M00019, complete in this genome):
Step 1: Pyruvate => (S)-2-Acetolactate. (S)-2-Acetolactate + CO2 <=> 2 Pyruvate (R00226, EC 2.2.1.6). Catalysed by acetolactate synthase I/II/III large subunit: 109150574, 109179860; acetolactate synthase I/III small subunit: 109157379, 109170273, 109187881.
Step 2: (S)-2-Acetolactate <=> 3-Hydroxy-3-methyl-2-oxobutanoic acid (R05071, EC 1.1.1.86). Catalysed by ketol-acid reductoisomerase: 109167966, 109187781.
Step 3: 3-Hydroxy-3-methyl-2-oxobutanoic acid => (R)-2,3-Dihydroxy-3-methylbutanoate. (R)-2,3-Dihydroxy-3-methylbutanoate + NADP+ <=> 3-Hydroxy-3-methyl-2-oxobutanoic acid + NADPH + H+ (R04440, EC 1.1.1.86). Catalysed by ketol-acid reductoisomerase: 109167966, 109187781.
  Alternative to steps 2-3: (S)-2-Acetolactate => (R)-2,3-Dihydroxy-3-methylbutanoate. (R)-2,3-Dihydroxy-3-methylbutanoate + NADP+ <=> (S)-2-Acetolactate + NADPH + H+ (R04439, EC 1.1.1.86). Catalysed by ketol-acid reductoisomerase: 109167966, 109187781.
Step 4: (R)-2,3-Dihydroxy-3-methylbutanoate => 3-Methyl-2-oxobutanoic acid. (R)-2,3-Dihydroxy-3-methylbutanoate <=> 3-Methyl-2-oxobutanoic acid + H2O (R04441, EC 4.2.1.9). Catalysed by dihydroxy-acid dehydratase: 109161947.
Step 5: 3-Methyl-2-oxobutanoic acid <=> L-Valine. L-Valine + 2-Oxoglutarate <=> 3-Methyl-2-oxobutanoic acid + L-Glutamate (R01214, EC 2.6.1.42). Catalysed by branched-chain amino acid aminotransferase: 109149317, 109168564, 109169708, 109177794.
Step 6: New starting compound: 2-Oxobutanoate => (S)-2-Aceto-2-hydroxybutanoate. Pyruvate + 2-Oxobutanoate <=> (S)-2-Aceto-2-hydroxybutanoate + CO2 (R08648, EC 2.2.1.6). Catalysed by acetolactate synthase I/II/III large subunit: 109150574, 109179860; acetolactate synthase I/III small subunit: 109157379, 109170273, 109187881.
Step 7: (S)-2-Aceto-2-hydroxybutanoate <=> (R)-3-Hydroxy-3-methyl-2-oxopentanoate (R05069, EC 1.1.1.86). Catalysed by ketol-acid reductoisomerase: 109167966, 109187781.
Step 8: (R)-3-Hydroxy-3-methyl-2-oxopentanoate => (R)-2,3-Dihydroxy-3-methylpentanoate. (R)-2,3-Dihydroxy-3-methylpentanoate + NADP+ <=> (R)-3-Hydroxy-3-methyl-2-oxopentanoate + NADPH + H+ (R05068, EC 1.1.1.86). Catalysed by ketol-acid reductoisomerase: 109167966, 109187781.
Step 9: (R)-2,3-Dihydroxy-3-methylpentanoate => (S)-3-Methyl-2-oxopentanoic acid. (R)-2,3-Dihydroxy-3-methylpentanoate <=> (S)-3-Methyl-2-oxopentanoic acid + H2O (R05070, EC 4.2.1.9). Catalysed by dihydroxy-acid dehydratase: 109161947.
Step 10: (S)-3-Methyl-2-oxopentanoic acid <=> L-Isoleucine. L-Isoleucine + 2-Oxoglutarate <=> (S)-3-Methyl-2-oxopentanoic acid + L-Glutamate (R02199, EC 2.6.1.42). Catalysed by branched-chain amino acid aminotransferase: 109149317, 109168564, 109169708, 109177794.

Citrate cycle, first carbon oxidation, oxaloacetate => 2-oxoglutarate (module M00010, complete in this genome):
Step 1: Oxaloacetate + Acetyl-CoA => Citrate. Citrate + CoA <=> Acetyl-CoA + H2O + Oxaloacetate (R00351, EC 2.3.3.1). Catalysed by citrate synthase: 109162141, 109181700, 109187198.
Step 2: Citrate => Isocitrate. Citrate <=> cis-Aconitate + H2O (R01325, EC 4.2.1.3). Catalysed by aconitate hydratase: 109155837, 109178146, 109187774. Then: Isocitrate <=> cis-Aconitate + H2O (R01900, EC 4.2.1.3). Catalysed by aconitate hydratase: 109155837, 109178146, 109187774. Alternatively: Citrate <=> Isocitrate (R01324, EC 4.2.1.3). Catalysed by aconitate hydratase: 109155837, 109178146, 109187774.
Step 3: Isocitrate => 2-Oxoglutarate. Isocitrate + NADP+ <=> Oxalosuccinate + NADPH + H+ (R01899, EC 1.1.1.42). Catalysed by isocitrate dehydrogenase: 109172758, 109177757, 109180460. Then: Oxalosuccinate <=> 2-Oxoglutarate + CO2 (R00268, EC 1.1.1.42). Catalysed by isocitrate dehydrogenase: 109172758, 109177757, 109180460. Alternatively: Isocitrate + NADP+ <=> 2-Oxoglutarate + CO2 + NADPH + H+ (R00267, EC 1.1.1.42). Catalysed by isocitrate dehydrogenase: 109172758, 109177757, 109180460. Alternatively: Isocitrate + NAD+ <=> 2-Oxoglutarate + CO2 + NADH + H+ (R00709, EC 1.1.1.41). Catalysed by isocitrate dehydrogenase (NAD+): 109147602, 109161724, 109167592, IMDH (109192700).

Ornithine biosynthesis, glutamate => ornithine (module M00028, complete in this genome):
Step 1: L-Glutamate => N-Acetyl-L-glutamate. Acetyl-CoA + L-Glutamate <=> CoA + N-Acetyl-L-glutamate (R00259, EC 2.3.1.1). Catalysed by glutamate N-acetyltransferase / amino-acid N-acetyltransferase: 109165012; amino-acid N-acetyltransferase: 109168921, 109188957.
Step 2: N-Acetyl-L-glutamate => N-Acetyl-L-glutamate 5-phosphate. ATP + N-Acetyl-L-glutamate <=> ADP + N-Acetyl-L-glutamate 5-phosphate (R02649, EC 2.7.2.8). Catalysed by acetylglutamate kinase: 109172544, 109193503.
Step 3: N-Acetyl-L-glutamate 5-phosphate => N-Acetyl-L-glutamate 5-semialdehyde. N-Acetyl-L-glutamate 5-semialdehyde + Orthophosphate + NADP+ <=> N-Acetyl-L-glutamate 5-phosphate + NADPH + H+ (R03443, EC 1.2.1.38). Catalysed by N-acetyl-gamma-glutamyl-phosphate reductase: 109162194.
Step 4: N-Acetyl-L-glutamate 5-semialdehyde => N-Acetylornithine. N-Acetylornithine + 2-Oxoglutarate <=> N-Acetyl-L-glutamate 5-semialdehyde + L-Glutamate (R02283, EC 2.6.1.11). Catalysed by acetylornithine aminotransferase: 109182115.
Step 5: N-Acetylornithine => L-Ornithine. N-Acetylornithine + H2O <=> Acetate + L-Ornithine (R00669, EC 3.5.1.14, 3.5.1.16). Catalysed by acetylornithine deacetylase: 109185407; aminoacylase: 109148830, 109170791. Alternatively: N-Acetylornithine + L-Glutamate <=> L-Ornithine + N-Acetyl-L-glutamate (R02282, EC 2.3.1.35). Catalysed by glutamate N-acetyltransferase / amino-acid N-acetyltransferase: 109165012.

Leucine biosynthesis, 2-oxoisovalerate => 2-oxoisocaproate (module M00432, complete in this genome):
Step 1: 3-Methyl-2-oxobutanoic acid + Acetyl-CoA => alpha-Isopropylmalate. alpha-Isopropylmalate + CoA <=> Acetyl-CoA + 3-Methyl-2-oxobutanoic acid + H2O (R01213, EC 2.3.3.13). Catalysed by 2-isopropylmalate synthase: 109159594, IPMS (109160031).
Step 2: alpha-Isopropylmalate => (2R,3S)-3-Isopropylmalate. alpha-Isopropylmalate <=> 2-Isopropylmaleate + H2O (R03968, EC 4.2.1.33). Catalysed by 3-isopropylmalate/(R)-2-methylmalate dehydratase large subunit: 109176495; 3-isopropylmalate/(R)-2-methylmalate dehydratase small subunit: 109169070. Then: (2R,3S)-3-Isopropylmalate <=> 2-Isopropylmaleate + H2O (R04001, EC 4.2.1.33). Catalysed by 3-isopropylmalate/(R)-2-methylmalate dehydratase large subunit: 109176495; 3-isopropylmalate/(R)-2-methylmalate dehydratase small subunit: 109169070.
Step 3: (2R,3S)-3-Isopropylmalate => 4-Methyl-2-oxopentanoate. (2R,3S)-3-Isopropylmalate + NAD+ <=> (2S)-2-Isopropyl-3-oxosuccinate + NADH + H+ (R04426, EC 1.1.1.85). Catalysed by 3-isopropylmalate dehydrogenase: 109183753, 109190657, 109191441. Then: 4-Methyl-2-oxopentanoate + CO2 <=> (2S)-2-Isopropyl-3-oxosuccinate (R01652). Non-enzymatic.

Isoleucine biosynthesis, pyruvate => 2-oxobutanoate (module M00535, partly present):
Step 1: Pyruvate => (R)-2-Methylmalate. Reaction R07399. No gene is listed for this step.
Step 2: (R)-2-Methylmalate => 2-Methylmaleate. (R)-2-Methylmalate <=> 2-Methylmaleate + H2O (R03896, EC 4.2.1.35). Catalysed by 3-isopropylmalate/(R)-2-methylmalate dehydratase large subunit: 109176495; 3-isopropylmalate/(R)-2-methylmalate dehydratase small subunit: 109169070.
Step 3: 2-Methylmaleate => D-erythro-3-Methylmalate. 2-Methylmaleate + H2O <=> D-erythro-3-Methylmalate (R03898, EC 4.2.1.35). Catalysed by 3-isopropylmalate/(R)-2-methylmalate dehydratase large subunit: 109176495; 3-isopropylmalate/(R)-2-methylmalate dehydratase small subunit: 109169070.
Step 4: D-erythro-3-Methylmalate => 2-Oxobutanoate. 2-Oxobutanoate + CO2 + NADH + H+ <=> D-erythro-3-Methylmalate + NAD+ (R00994, EC 1.1.1.85). Catalysed by 3-isopropylmalate dehydrogenase: 109183753, 109190657, 109191441.

Further reactions:
  L-Aspartate => 4-Phospho-L-aspartate. ATP + L-Aspartate <=> ADP + 4-Phospho-L-aspartate (R00480, EC 2.7.2.4). Catalysed by aspartate kinase: 109180140, 109183736.
  4-Phospho-L-aspartate => L-Aspartate 4-semialdehyde. L-Aspartate 4-semialdehyde + Orthophosphate + NADP+ <=> 4-Phospho-L-aspartate + NADPH + H+ (R02291, EC 1.2.1.11). Catalysed by aspartate-semialdehyde dehydrogenase: 109171885, 109189926.
  2-Oxoglutarate <=> L-Glutamate. L-Alanine + 2-Oxoglutarate <=> Pyruvate + L-Glutamate (R00258, EC 2.6.1.2). Catalysed by alanine transaminase: 109192424; glutamate--glyoxylate aminotransferase: 109172057.
  Links 2-Oxoglutarate + L-Phenylalanine and L-Glutamate + Phenylpyruvate. L-Phenylalanine + 2-Oxoglutarate <=> Phenylpyruvate + L-Glutamate (R00694, EC 2.6.1.1). Catalysed by aspartate aminotransferase, chloroplastic: 109169558; aspartate aminotransferase, cytoplasmic: 109178694, 109186909; aspartate aminotransferase, mitochondrial: 109146939, 109159193, 109188052.
  Links 2-Oxoglutarate + L-Tyrosine and L-Glutamate + 3-(4-Hydroxyphenyl)pyruvate. L-Tyrosine + 2-Oxoglutarate <=> 3-(4-Hydroxyphenyl)pyruvate + L-Glutamate (R00734, EC 2.6.1.1). Catalysed by aspartate aminotransferase, chloroplastic: 109169558; aspartate aminotransferase, cytoplasmic: 109178694, 109186909; aspartate aminotransferase, mitochondrial: 109146939, 109159193, 109188052.
  2-Oxoglutarate => Succinyl-CoA. 2-Oxoglutarate + CoA + NAD+ <=> Succinyl-CoA + CO2 + NADH + H+ (R08549, EC 1.2.1.105). Catalysed by 2-oxoglutarate dehydrogenase E1 component: 109148467, 109176250, 109184020; dihydrolipoyl dehydrogenase: 109155430, 109158038, 109175588, 109182311; 2-oxoglutarate dehydrogenase E2 component (dihydrolipoamide succinyltransferase): 109188411, 109190760.
  2-Oxoadipate => Glutaryl-CoA. 2-Oxoadipate + CoA + NAD+ <=> Glutaryl-CoA + CO2 + NADH + H+ (R01933, EC 1.2.1.-). Catalysed by dihydrolipoyl dehydrogenase: 109155430, 109158038, 109175588, 109182311; 2-oxoglutarate dehydrogenase E2 component (dihydrolipoamide succinyltransferase): 109188411, 109190760.
  Pyruvate => Acetyl-CoA. Pyruvate + CoA + NAD+ <=> Acetyl-CoA + CO2 + NADH + H+ (R00209, EC 1.2.1.104). Catalysed by pyruvate dehydrogenase E1 component subunit alpha: 109150853, 109161040, 109166357; pyruvate dehydrogenase E1 component subunit beta: 109157372, 109165559, 109166528, 109170781; dihydrolipoyl dehydrogenase: 109155430, 109158038, 109175588, 109182311; pyruvate dehydrogenase E2 component (dihydrolipoyllysine-residue acetyltransferase): 109156797, 109176905, 109179445, 109187506, 109192453.
  3-Methyl-2-oxobutanoic acid => 2-Methylpropanoyl-CoA. 3-Methyl-2-oxobutanoic acid + CoA + NAD+ <=> 2-Methylpropanoyl-CoA + CO2 + NADH + H+ (R01210, EC 1.2.1.25). Catalysed by 2-oxoisovalerate dehydrogenase E1 component subunit alpha: 109170577, 109176800; 2-oxoisovalerate dehydrogenase E1 component subunit beta: 109152449; dihydrolipoyl dehydrogenase: 109155430, 109158038, 109175588, 109182311; 2-oxoisovalerate dehydrogenase E2 component (dihydrolipoyl transacylase): 109148504.
  2-Oxobutanoate <=> (S)-2-Aminobutanoate. (S)-2-Aminobutanoate + 2-Oxoglutarate <=> 2-Oxobutanoate + L-Glutamate (R10991, EC 2.6.1.42). Catalysed by branched-chain amino acid aminotransferase: 109149317, 109168564, 109169708, 109177794.
  2-Oxobutanoate <=> (S)-2-Aminobutanoate. L-Alanine + 2-Oxobutanoate <=> Pyruvate + (S)-2-Aminobutanoate (R10992, EC 2.6.1.44). Catalysed by alanine-glyoxylate transaminase / (R)-3-amino-2-methylpropionate-pyruvate transaminase: 109157724, 109164010, 109172562.
  (S)-3-Methyl-2-oxopentanoic acid => (S)-2-Methylbutanoyl-CoA. (S)-3-Methyl-2-oxopentanoic acid + CoA + NAD+ <=> (S)-2-Methylbutanoyl-CoA + CO2 + NADH + H+ (R03171, EC 1.2.1.25). Catalysed by 2-oxoisovalerate dehydrogenase E1 component subunit alpha: 109170577, 109176800; 2-oxoisovalerate dehydrogenase E1 component subunit beta: 109152449; dihydrolipoyl dehydrogenase: 109155430, 109158038, 109175588, 109182311; 2-oxoisovalerate dehydrogenase E2 component (dihydrolipoyl transacylase): 109148504.
  Oxaloacetate <=> L-Aspartate. L-Aspartate + 2-Oxoglutarate <=> Oxaloacetate + L-Glutamate (R00355, EC 2.6.1.1). Catalysed by aspartate aminotransferase, chloroplastic: 109169558; aspartate aminotransferase, cytoplasmic: 109178694, 109186909; aspartate aminotransferase, mitochondrial: 109146939, 109159193, 109188052.
  alpha-Isopropylmalate => (2R,3S)-3-Isopropylmalate. (2R,3S)-3-Isopropylmalate <=> alpha-Isopropylmalate (R10170, EC 4.2.1.33). Catalysed by 3-isopropylmalate/(R)-2-methylmalate dehydratase large subunit: 109176495; 3-isopropylmalate/(R)-2-methylmalate dehydratase small subunit: 109169070.
  (2R,3S)-3-Isopropylmalate => 4-Methyl-2-oxopentanoate. (2R,3S)-3-Isopropylmalate + NAD+ <=> 4-Methyl-2-oxopentanoate + CO2 + NADH + H+ (R10052, EC 1.1.1.85). Catalysed by 3-isopropylmalate dehydrogenase: 109183753, 109190657, 109191441.
  4-Methyl-2-oxopentanoate <=> L-Leucine. L-Leucine + 2-Oxoglutarate <=> 4-Methyl-2-oxopentanoate + L-Glutamate (R01090, EC 2.6.1.42). Catalysed by branched-chain amino acid aminotransferase: 109149317, 109168564, 109169708, 109177794.
  4-Methyl-2-oxopentanoate => 3-Methylbutanoyl-CoA. 4-Methyl-2-oxopentanoate + CoA + NAD+ <=> 3-Methylbutanoyl-CoA + CO2 + NADH + H+ (R01651, EC 1.2.1.25). Catalysed by 2-oxoisovalerate dehydrogenase E1 component subunit alpha: 109170577, 109176800; 2-oxoisovalerate dehydrogenase E1 component subunit beta: 109152449; dihydrolipoyl dehydrogenase: 109155430, 109158038, 109175588, 109182311; 2-oxoisovalerate dehydrogenase E2 component (dihydrolipoyl transacylase): 109148504.
  L-Alanine <=> Pyruvate. L-Alanine + Glyoxylate <=> Pyruvate + Glycine (R00369, EC 2.6.1.44). Catalysed by alanine-glyoxylate transaminase / (R)-3-amino-2-methylpropionate-pyruvate transaminase: 109157724, 109164010, 109172562; alanine-glyoxylate transaminase / serine-glyoxylate transaminase / serine-pyruvate transaminase: 109152312; glutamate--glyoxylate aminotransferase: 109172057.
  Indolylmethylthiohydroximate => Indolylmethyl-desulfoglucosinolate. Indolylmethylthiohydroximate + UDP-glucose <=> Indolylmethyl-desulfoglucosinolate + UDP (R08164, EC 2.4.1.195). Catalysed by N-hydroxythioamide S-beta-glucosyltransferase: 109154647, 109154662.
  2-(2'-Methylthio)ethylmalic acid <=> 3-(2'-Methylthio)ethylmalic acid (R08620, EC 4.2.1.170). Catalysed by 3-isopropylmalate/(R)-2-methylmalate dehydratase large subunit: 109176495.
  Links 2-Oxo-5-methylthiopentanoic acid and Homomethionine. 2-Oxo-5-methylthiopentanoic acid + L-Amino acid <=> Homomethionine + 2-Oxo acid (R08622, EC 2.6.1.-). Catalysed by branched-chain amino acid aminotransferase: 109149317, 109168564, 109169708, 109177794.
  4-Methylthiobutylthiohydroximate => 3-Methylthiopropyl-desulfoglucosinolate. 4-Methylthiobutylthiohydroximate + UDP-glucose <=> 3-Methylthiopropyl-desulfoglucosinolate + UDP (R08668, EC 2.4.1.195). Catalysed by N-hydroxythioamide S-beta-glucosyltransferase: 109154647, 109154662.
  2-(3'-Methylthio)propylmalic acid <=> 3-(3'-Methylthio)propylmalic acid (R08624, EC 4.2.1.170). Catalysed by 3-isopropylmalate/(R)-2-methylmalate dehydratase large subunit: 109176495.
  Links 2-Oxo-6-methylthiohexanoic acid and Dihomomethionine. 2-Oxo-6-methylthiohexanoic acid + L-Amino acid <=> Dihomomethionine + 2-Oxo acid (R08626, EC 2.6.1.-). Catalysed by branched-chain amino acid aminotransferase: 109149317, 109168564, 109169708, 109177794.
  2-(4'-Methylthio)butylmalic acid <=> 3-(4'-Methylthio)butylmalic acid (R08628, EC 4.2.1.170). Catalysed by 3-isopropylmalate/(R)-2-methylmalate dehydratase large subunit: 109176495.
  2-(5'-Methylthio)pentylmalic acid <=> 3-(5'-Methylthio)pentylmalic acid (R08634, EC 4.2.1.170). Catalysed by 3-isopropylmalate/(R)-2-methylmalate dehydratase large subunit: 109176495.
  2-(6'-Methylthio)hexylmalic acid <=> 3-(6'-Methylthio)hexylmalic acid (R08641, EC 4.2.1.170). Catalysed by 3-isopropylmalate/(R)-2-methylmalate dehydratase large subunit: 109176495.
  2-(7'-Methylthio)heptylmalic acid <=> 3-(7'-Methylthio)heptylmalic acid (R08645, EC 4.2.1.170). Catalysed by 3-isopropylmalate/(R)-2-methylmalate dehydratase large subunit: 109176495.
  Phenylacetothiohydroximate => Benzyl-desulfoglucosinolate. UDP-glucose + Phenylacetothiohydroximate <=> UDP + Desulfoglucotropeolin (R03213, EC 2.4.1.195). Catalysed by N-hydroxythioamide S-beta-glucosyltransferase: 109154647, 109154662.

Modules complete in this genome:
  Valine/isoleucine biosynthesis, pyruvate => valine / 2-oxobutanoate => isoleucine (M00019)
  Ornithine biosynthesis, glutamate => ornithine (M00028)
  Citrate cycle, first carbon oxidation, oxaloacetate => 2-oxoglutarate (M00010)
  Citrate cycle, second carbon oxidation, 2-oxoglutarate => oxaloacetate (M00011)
  Leucine biosynthesis, 2-oxoisovalerate => 2-oxoisocaproate (M00432)
  Pyruvate oxidation, pyruvate => acetyl-CoA (M00307)

Related pathways:
  Citrate cycle (TCA cycle); Arginine biosynthesis; Alanine, aspartate and glutamate metabolism; Glycine, serine and threonine metabolism; Cysteine and methionine metabolism; Valine, leucine and isoleucine biosynthesis; Lysine biosynthesis; Lysine degradation; Pyruvate metabolism; Propanoate metabolism; Glucosinolate biosynthesis
